One subsystem of 299767.18 (emmamglass/ProbioticsAndWomensHealth), a genome-scale metabolic model of Enterobacter ludwigii: 9 reactions and 17 genes.
The model file names no subsystems; reactions are grouped by the subsystem or pathway that their identifiers have in BiGG, VMH, KEGG or MetaCyc, so a group may be only a fragment of its pathway.
Gene identifiers with a prefix, such as tta:Theth_1086, appear to be sequence matches in KEGG and can belong to other species.

reaction | equation | compartment | EC | gene rule | PMID
D-Chiro-Inositol:Nad+ Oxidoreductase | (+)-chiro-inositol + NAD <-> (2R,3R,4S,5S,6R)-2,3,4,5,6-pentahydroxycyclohexanone + NADH + H+ | cytosol | 1.1.1.18, 1.1.1.369 | tta:Theth_1086 or pfla:Pflav_072520 or muh:HYN43_022425 or elg:BH714_12735 | -
ATP:5-dehydro-2-deoxy-D-gluconate 6-phosphotransferase | 5-Dehydro-2-deoxy-D-gluconate + ATP <-> DKHP + ADP + H+ | cytosol | 2.7.1.92 | eec:EcWSU1_03310 | -
scyllo-inositol:NADP+ oxidoreductase | scyllo-Inositol + NADP <-> NADPH + H+ + 2-Inosose | cytosol | 1.1.1.-, 1.1.1.371 | vpi:BW732_08120 or bthv:CQJ30_16965 or pay:PAU_02122 or dfe:Dfer_4956 or nfa:NFA_23680 or ans:ArsFIN_19550 | -
2,4,6/3,5-Pentahydroxycyclohexanone hydro-lyase | 2-Inosose -> DKDI + H2O | cytosol | 4.2.1.44 | lra:LRHK_270 or elg:BH714_12705 | -
3D-(3,5/4)-Trihydroxycyclohexane-1,2-Dione Acylhydrolase (Decyclizing) | 5-Deoxy glucuronic acid + H+ -> H2O + DKDI | cytosol | 3.7.1.-, 3.7.1.22 | elg:BH714_12740 | -
Myo-Inositol-Hexaphosphate 3-Phosphohydrolase | Phytate + H2O <-> Inositol 1,2,4,5,6-pentakisphosphate + Phosphate | cytosol | 3.1.3.62, 3.1.3.8 | acy:Anacy_4977 | -
5-Deoxy-Glucuranate Isomerase | 5-Deoxy glucuronic acid <-> DKH | cytosol | 5.3.1.- | elg:BH714_12700 | -
1D-myo-Inositol 1-phosphate phosphohydrolase | Inositol 1-phosphate + H2O -> Phosphate + L-Inositol | cytosol | 3.1.3.25 | elg:BH714_12985 | -
1D-myo-Inositol 4-phosphate phosphohydrolase | Inositol 4-phosphate + H2O -> Phosphate + L-Inositol | cytosol | 3.1.3.25 | elg:BH714_12985 | -

Subsystem: Inositol phosphate metabolism